KBase model GCF_000021725.1: beta-Alanine metabolism
Organism: Nautilia profundicola AmH
3 reactions and 3 genes.
The model file names no subsystems; reactions are grouped by the subsystem or pathway that their identifiers have in BiGG, VMH, KEGG or MetaCyc, so a group may be only a fragment of its pathway.

1. L-aspartate 1-carboxy-lyase (beta-alanine-forming) (rxn00346_c0), EC 4.1.1.11, 4.1.1.15
   L-Aspartate + H+ => CO2 + beta-Alanine  (cytosol)
   Genes: NAMH_RS08305

2. 3-aminopropanal:NAD+ oxidoreductase (rxn00653_c0), EC 1.2.1.-, 1.2.1.19, 1.2.1.3
   NADH + 2 H+ + beta-Alanine <=> H2O + NAD + 3-Aminopropanal  (cytosol)
   Genes: NAMH_RS07680

3. (R)-Pantoate:beta-alanine ligase (AMP-forming) (rxn01791_c0), EC 6.3.2.1
   ATP + beta-Alanine + Pantoate => PPi + AMP + 2 H+ + PAN  (cytosol)
   Genes: NAMH_RS06805

Genes: NAMH_RS08305, NAMH_RS07680, NAMH_RS06805